Biosynthesis of siderophore group nonribosomal peptides in Sorangium cellulosum (strain So ce56)
Subsystem of Path2Models BMID000000140985, a genome-scale metabolic model of Sorangium cellulosum (strain So ce56). It holds 3 reactions and 4 genes.
The model assigns no subsystems; reactions are grouped by the KEGG pathway of their KEGG reaction, so a group may be only a fragment of its pathway. Arrows are two-way because the pipeline did not curate directions.

1. chorismate hydroxymutase (MNXR3070_i), EC 5.4.4.2, 5.4.99.6
   chorismate(2-) <=> isochorismate(2-)  (intracellular)
   Genes: sce3879 or sce5042
   KEGG R01717

2. Isochorismate pyruvate-hydrolase (MNXR3071_i), EC 3.3.2.1
   H2O + isochorismate(2-) <=> 2,3-dihydroxy-2,3-dihydrobenzoate + pyruvate  (intracellular)
   Genes: sce3881
   KEGG R03037

3. 2,3-dihydro-2,3-dihydroxybenzoate:NAD+ oxidoreductase (MNXR1542_i), EC 1.3.1.28
   H(+) + NADH(2-) + 2,3-dihydroxybenzoate <=> 2,3-dihydroxy-2,3-dihydrobenzoate + NAD(+)  (intracellular)
   Genes: sce3883
   KEGG R01505

Genes: sce3879, sce5042, sce3883, sce3881